Xylan Metabolism in an organism or community that the file does not name
Subsystem of B_ovatus (behzadk/ParaGEM), a genome-scale metabolic model of an organism or community that the file does not name. It holds 6 reactions and 5 genes.
The model file names no subsystems; reactions are grouped by the subsystem or pathway that their identifiers have in BiGG, VMH, KEGG or MetaCyc, so a group may be only a fragment of its pathway.

- H2O + Xylan (4 backbone units, 1 glcur side chain) ⇌ D-Glucuronate + Xylotetraose in the cytosol. Alpha-glucuronidase, de-branching xylan, encoded by EDO10005_1.
- 3 H2O + Xylotetraose ⇌ 4 D-Xylose in the cytosol. Exo-xylosidase, encoded by EDO09701_1 or EDO10766_1.
- 2 H2O + Xylotriose ⇌ 3 D-Xylose in the cytosol. Exo-xylosidase, encoded by EDO09701_1 or EDO10766_1.
- H2O + Xylobiose ⇌ 2 D-Xylose in the cytosol. Exo-xylosidase, encoded by EDO09701_1 or EDO10766_1.
- H2O + Xylan (12 backbone units, 3 glcur side chain) → Xylan (4 backbone units, 1 glcur side chain) + Xylan (8 backbone units, 2 glcur side chain) in the extracellular space. Xylanase (endo-acting) (extracellular), encoded by EDO10007_1 or EDO10010_1.
- H2O + Xylan (8 backbone units, 2 glcur side chain) → 2 Xylan (4 backbone units, 1 glcur side chain) in the extracellular space. Xylanase (endo-acting) (extracellular), encoded by EDO10007_1 or EDO10010_1.